AGORA2 Staphylococcus sp HGB0015: tRNA Charging
Organism: Staphylococcus sp HGB0015
3 reactions and 3 genes.

reaction | equation | compartment | EC | gene rule | PMID
Prolyl-tRNA synthetase | ATP + L-proline + tRNA(Pro) => AMP + Diphosphate + L-Prolyl-tRNA(Pro) | cytosol | 6.1.1.15 | HMPREF1208_RS03235 | -
glutamyl-tRNA reductase | L-Glutamyl-tRNA(Glu) + H+ + NADPH => L-Glutamate 1-semialdehyde + NADP+ + tRNA (Glu) | cytosol | 1.2.1.70 | HMPREF1208_RS05125 | -
Glutamyl-tRNA synthetase | ATP + L-glutamate + tRNA (Glu) => AMP + L-Glutamyl-tRNA(Glu) + Diphosphate | cytosol | 6.1.1.17 | HMPREF1208_RS00095 or HMPREF1208_RS00095 | -